bin10.mdl (vicru93/Community-scale-metabolic-modelling-in-AD): Amino sugar and nucleotide sugar metabolism
Organism: an organism or community that the file does not name
11 reactions and 24 genes.
The model file names no subsystems; reactions are grouped by the subsystem or pathway that their identifiers have in BiGG, VMH, KEGG or MetaCyc, so a group may be only a fragment of its pathway.

1. CDPglucose 4,6-hydro-lyase, EC 4.2.1.45
   CDP-glucose => H2O + CDP-4-dehydro-6-deoxy-D-glucose  (cytosol)
   Genes: g_Roseburia_Cs_.CDS.33 and g_Roseburia_Cs_.CDS.33_mRNA

2. UDP-N-acetylmuramate:NADP+ oxidoreductase, EC 1.3.1.98, 1.1.1.158
   NADP + UDP-MurNAc <=> NADPH + H+ + UDP-N-acetylglucosamine enolpyruvate  (cytosol)
   Genes: (g_Roseburia_Cs_.CDS.1640_mRNA and g_Roseburia_Cs_.CDS.843_mRNA and g_Roseburia_Cs_.CDS.843 and g_Roseburia_Cs_.CDS.1640) or (g_Roseburia_Cs_.CDS.843 and g_Roseburia_Cs_.CDS.1640)

3. Acetyl-CoA:D-glucosamine-1-phosphate N-acetyltransferase, EC 2.3.1.157
   Acetyl-CoA + D-Glucosamine1-phosphate => CoA + H+ + N-Acetyl-D-glucosamine1-phosphate  (cytosol)
   Genes: g_Roseburia_Cs_.CDS.1434 and g_Roseburia_Cs_.CDS.1434_mRNA and g_Roseburia_Cs_.CDS.37

4. UTP:N-acetyl-alpha-D-glucosamine-1-phosphate uridylyltransferase, EC 2.7.7.23
   UTP + N-Acetyl-D-glucosamine1-phosphate => PPi + UDP-N-acetylglucosamine  (cytosol)
   Genes: (g_Roseburia_Cs_.CDS.1434 and g_Roseburia_Cs_.CDS.1434_mRNA and g_Roseburia_Cs_.CDS.37) or (g_Roseburia_Cs_.CDS.2146_mRNA and g_Roseburia_Cs_.CDS.2146)

5. UDP-N-acetyl-D-glucosamine 2-epimerase, EC 3.2.1.183, 5.1.3.14
   H2O + UDP-N-acetylglucosamine => UDP + N-Acetyl-D-mannosamine  (cytosol)
   Genes: g_Roseburia_Cs_.CDS.932 and g_Roseburia_Cs_.CDS.932_mRNA

6. phosphoenolpyruvate:N-acetyl-D-mannosamine C-(1-carboxyvinyl)transferase (phosphate-hydrolysing, 2-carboxy-2-oxoethyl-forming), EC 2.5.1.56, 4.1.3.19
   H2O + Phosphoenolpyruvate + N-Acetyl-D-mannosamine => Phosphate + Neu5Ac  (cytosol)
   Genes: g_Roseburia_Cs_.CDS.2519

7. N-acetyl-D-glucosamine 2-epimerase, EC 2.7.1.59, 5.1.3.8
   N-Acetyl-D-glucosamine <=> N-Acetyl-D-mannosamine  (cytosol)
   Genes: g_Roseburia_Cs_.CDS.1693_mRNA and g_Roseburia_Cs_.CDS.1693

8. UDP-N-acetyl-D-glucosamine 2-epimerase, EC 5.1.3.14
   UDP-N-acetylglucosamine <=> UDP-N-acetyl-D-mannosamine  (cytosol)
   Genes: g_Roseburia_Cs_.CDS.932 and g_Roseburia_Cs_.CDS.932_mRNA

9. Phosphoenolpyruvate:UDP-N-acetyl-D-glucosamine 1-carboxyvinyl-transferase, EC 2.5.1.7
   UDP-N-acetylglucosamine + Phosphoenolpyruvate => Phosphate + UDP-N-acetylglucosamine enolpyruvate  (cytosol)
   Genes: g_Roseburia_Cs_.CDS.1144_mRNA and g_Roseburia_Cs_.CDS.2043_mRNA and g_Roseburia_Cs_.CDS.1144 and g_Roseburia_Cs_.CDS.2043

10. UDP-N-acetyl-D-glucosamine 4-epimerase, EC 5.1.3.7, 5.1.3.2
   UDP-N-acetylglucosamine => UDP-N-acetyl-D-galactosamine  (cytosol)

11. D-Glucosamine 1-phosphate 1,6-phosphomutase, EC 5.4.2.10
   D-Glucosamine1-phosphate <=> D-Glucosamine phosphate  (cytosol)
   Genes: g_Roseburia_Cs_.CDS.1619 and g_Roseburia_Cs_.CDS.1619_mRNA and g_Roseburia_Cs_.CDS.827_mRNA and g_Roseburia_Cs_.CDS.827